One subsystem of Path2Models BMID000000140541, a genome-scale metabolic model of Baumannia cicadellinicola subsp. Homalodisca coagulata: 1 reaction.
The model assigns no subsystems; reactions are grouped by the KEGG pathway of their KEGG reaction, so a group may be only a fragment of its pathway. Arrows are two-way because the pipeline did not curate directions.

1. acetaldehyde:NAD+ oxidoreductase (CoA-acetylating), EC 1.2.1.10
   H(+) + NADH(2-) + acetyl-CoA(4-) <-> CoA + acetaldehyde + NAD(+)  (intracellular)
   KEGG R00228

Subsystem: Benzoate degradation